One subsystem of bin_126 (David-Lee86/min-com-choc), a genome-scale metabolic model of an organism or community that the file does not name: 3 reactions and 5 genes.

reaction | equation | compartment | EC | gene rule | PMID
5,6-Dihydrothymine:NADP+ oxidoreductase | thymine + NADPH + H+ => 5,6-dihydrothymine + NADP+ | cytosol | - | - | -
5,6-Dihydrothymine amidohydrolase | 5,6-dihydrothymine + H2O => 3-(carbamoylamino)-2-methylpropanoate + H+ | cytosol | - | bin_126_contig5_3773_4744_- | -
3-Ureidoisobutyrate amidohydrolase | 3-(carbamoylamino)-2-methylpropanoate + H2O + 2 H+ => (R)-3-amino-2-methylpropanoate + ammonium + CO2 | cytosol | - | (bin_126_contig9_15463_16464_+) or (bin_126_contig9_15221_15466_+) or (bin_126_contig3_65979_66371_-) or (bin_126_contig3_66631_67239_-) | -

Subsystem: thymine degradation